Arabidopsis (sysbiolux/ISB705MetabolicNetworkModeling): Taurine and hypotaurine metabolism
Organism: Arabidopsis thaliana
3 reactions and 1 gene.
The model file names no subsystems; reactions are grouped by the subsystem or pathway that their identifiers have in BiGG, VMH, KEGG or MetaCyc, so a group may be only a fragment of its pathway.

- H+ + L-Cysteate <-> CO2 + Taurine in the cytoplasm. 3-Sulfo-L-alanine carboxy-lyase (taurine-forming), no gene assigned.
- Taurine + (5-L-Glutamyl)-peptide <-> Peptide + 5-L-Glutamyl-taurine in the cytoplasm. (5-L-glutamyl)-peptide:taurine 5-glutamyltransferase, encoded by GGT1.
- H+ + 3-Sulfino-L-alanine <-> CO2 + Hypotaurine in the cytoplasm. 3-Sulfino-L-alanine carboxy-lyase, no gene assigned.